Thiamine metabolism in Desulfovibrio hydrothermalis AM13 = DSM 14728
Subsystem of Path2Models BMID000000142678, a genome-scale metabolic model of Desulfovibrio hydrothermalis AM13 = DSM 14728. It holds 9 reactions and 7 genes.
The model assigns no subsystems; reactions are grouped by the KEGG pathway of their KEGG reaction, so a group may be only a fragment of its pathway. Arrows are two-way because the pipeline did not curate directions.

1. L-cysteine:[ThiI] sulfurtransferase, EC 2.8.1.7
   L-cysteine zwitterion + [Enzyme]-cysteine <=> L-alanine zwitterion + [Enzyme]-S-sulfanylcysteine  (intracellular)
   Genes: DESAM_20587

2. ATP:4-amino-2-methyl-5-phosphomethylpyrimidine phosphotransferase, EC 2.7.4.7
   2-Methyl-4-amino-5-hydroxymethylpyrimidine diphosphate + ADP <=> ATP + 4-amino-2-methyl-5-phosphonatomethylpyrimidine(2-)  (intracellular)
   Genes: DESAM_22422

3. ATP:4-amino-5-hydroxymethyl-2-methylpyrimidine 5-phosphotransferase, EC 2.7.1.49
   H(+) + ADP + 4-amino-2-methyl-5-phosphonatomethylpyrimidine(2-) <=> ATP + 4-amino-5-hydroxymethyl-2-methylpyrimidine  (intracellular)
   Genes: DESAM_22422

4. R03472
   4-amino-5-hydroxymethyl-2-methylpyrimidine <=> 5-amino-1-(5-phosphonato-D-ribosyl)imidazol-3-ium  (intracellular)
   Genes: DESAM_22842

5. 2-methyl-4-amino-5-hydroxymethylpyrimidine-diphosphate:4-methyl-5-(2-phosphoethyl)-thiazole 2-methyl-4-aminopyridine-5-methenyltransferase, EC 2.5.1.3
   H(+) + 2-Methyl-4-amino-5-hydroxymethylpyrimidine diphosphate + 4-methyl-5-(2-phosphonatooxyethyl)thiazole(2-) <=> diphosphate(3-) + thiamine(1+) monophosphate(2-)  (intracellular)
   Genes: DESAM_21861

6. ATP:[ThiS] adenylyltransferase, EC 2.7.7.73
   diphosphate(3-) + C15813 <=> C15810 + ATP  (intracellular)
   Genes: DESAM_21862

7. ATP:thiamin-phosphate phosphotransferase, EC 2.7.4.16
   ATP + thiamine(1+) monophosphate(2-) <=> ADP + Thiamine diphosphate  (intracellular)
   Genes: DESAM_22532

8. Thiamin diphosphate phosphohydrolase, EC 3.6.1.15
   H2O + Thiamine diphosphate <=> H(+) + thiamine(1+) monophosphate(2-) + phosphate  (intracellular)
   Genes: DESAM_22532

9. 1-Deoxy-D-xylulose-5-phosphate pyruvate-lyase (carboxylating), EC 2.2.1.7
   H(+) + pyruvate + D-glyceraldehyde 3-phosphate <=> CO(2) + 1-deoxy-D-xylulose 5-phosphate(2-)  (intracellular)
   Genes: DESAM_20160

Genes: DESAM_22532, DESAM_20587, DESAM_21862, DESAM_22842, DESAM_22422, DESAM_21861, DESAM_20160